Path2Models BMID000000140821: Valine, leucine and isoleucine biosynthesis
Organism: Alkaliphilus oremlandii (strain OhILAs)
10 reactions and 6 genes.
The model assigns no subsystems; reactions are grouped by the KEGG pathway of their KEGG reaction, so a group may be only a fragment of its pathway. Arrows are two-way because the pipeline did not curate directions.

- 3-methyl-2-oxobutanoate + L-alanine zwitterion ⇌ L-valine zwitterion + pyruvate in the intracellular. L-Valine:pyruvate aminotransferase (EC 2.6.1.66), encoded by Clos_0407 or Clos_2492 or MetaCyc_GHBG_31_MONOMER.
- H(+) + 2-oxobutanoate + pyruvate ⇌ (S)-2-hydroxy-2-ethyl-3-oxobutanoate + CO(2) in the intracellular. pyruvate:2-oxobutanoate acetaldehydetransferase (decarboxylating) (EC 2.2.1.6, 4.1.3.18), encoded by Clos_0886.
- H(+) + 2 pyruvate ⇌ CO(2) + 2-acetyllactate in the intracellular. pyruvate:pyruvate acetaldehydetransferase (decarboxylating) (EC 2.2.1.6, 4.1.3.18), encoded by Clos_0886.
- 3-methyl-2-oxobutanoate + L-glutamate ⇌ L-valine zwitterion + 2-oxoglutarate in the intracellular. L-Valine:2-oxoglutarate aminotransferase (EC 2.6.1.42, 2.6.1.6), encoded by Clos_0407 or Clos_2492 or MetaCyc_GHBG_422_MONOMER.
- 2-oxoglutarate + L-isoleucine zwitterion ⇌ (S)-3-methyl-2-oxovalerate + L-glutamate in the intracellular. L-Isoleucine:2-oxoglutarate aminotransferase (EC 2.6.1.42, 2.6.1.67), encoded by Clos_0407 or Clos_2492 or MetaCyc_GHBG_422_MONOMER.
- H2O + L-isoleucine zwitterion + NAD(+) ⇌ H(+) + NADH(2-) + NH4(+) + (S)-3-methyl-2-oxovalerate in the intracellular. L-Isoleucine:NAD+ oxidoreductase(deaminating) (EC 1.4.1.9), encoded by Clos_0407 or Clos_2492.
- H(+) + NADH(2-) + NH4(+) + 4-methyl-2-oxopentanoate ⇌ L-leucine zwitterion + H2O + NAD(+) in the intracellular. L-leucine:NAD+ oxidoreductase (deaminating) (EC 1.4.1.9), encoded by Clos_0407 or Clos_2492.
- 4-methyl-2-oxopentanoate + L-glutamate ⇌ L-leucine zwitterion + 2-oxoglutarate in the intracellular. L-Leucine:2-oxoglutarate aminotransferase (EC 2.6.1.42, 2.6.1.6, 2.6.1.67), encoded by Clos_0407 or Clos_2492 or MetaCyc_GHBG_422_MONOMER.
- H(+) + NADH(2-) + NH4(+) + 3-methyl-2-oxobutanoate ⇌ L-valine zwitterion + H2O + NAD(+) in the intracellular. L-Valine:NAD+ oxidoreductase(deaminating) (EC 1.4.1.23, 1.4.1.9), encoded by Clos_0407 or Clos_2492.
- NH4(+) + 2-oxobutanoate ⇌ L-threonine zwitterion in the intracellular. L-threonine ammonia-lyase (2-oxobutanoate-forming) (EC 4.3.1.19), encoded by Clos_0846.